# Cardiolipin Biosynthesis CL(i-14:0/a-13:0/i-20:0/i-17:0)[rac] (SMP0409876)

Organism: Mus musculus
Category: Metabolite Pathway / Metabolic

## Summary
Cardiolipin (CL) is an important component of the inner mitochondrial membrane where it constitutes about 20% of the total lipid composition. It is essential for the optimal function of numerous enzymes that are involved in mitochondrial energy metabolism (Wikipedia). Cardiolipin biosynthesis occurs mainly in the mitochondria, but there also exists an alternative synthesis route for CDP-diacylglycerol that takes place in the endoplasmic reticulum. This second route may supplement this pathway. All membrane-localized enzymes are coloured dark green in the image. First, dihydroxyacetone phosphate (or glycerone phosphate) from glycolysis is used by the cytosolic enzyme glycerol-3-phosphate dehydrogenase [NAD(+)] to synthesize sn-glycerol 3-phosphate. Second, the mitochondrial outer membrane enzyme glycerol-3-phosphate acyltransferase esterifies an acyl-group to the sn-1 position of sn-glycerol 3-phosphate to form 1-acyl-sn-glycerol 3-phosphate (lysophosphatidic acid or LPA). Third, the enzyme 1-acyl-sn-glycerol-3-phosphate acyltransferase converts LPA into phosphatidic acid (PA or 1,2-diacyl-sn-glycerol 3-phosphate) by esterifying an acyl-group to the sn-2 position of the glycerol backbone. PA is then transferred to the inner mitochondrial membrane to continue cardiolipin synthesis. Fourth, magnesium-dependent phosphatidate cytidylyltransferase catalyzes the conversion of PA into CDP-diacylglycerol. Fifth, CDP-diacylglycerol--glycerol-3-phosphate 3-phosphatidyltransferase synthesizes phosphatidylglycerophosphate (PGP). Sixth, phosphatidylglycerophosphatase and protein-tyrosine phosphatase dephosphorylates PGP to form phosphatidylglycerol (PG). Last, cardiolipin synthase catalyzes the synthesis of cardiolipin by transferring a phosphatidyl group from a second CDP-diacylglycerol to PG. It requires a divalent metal cation cofactor.

## References
PMID 3027100, PMID 3755721, PMID 3015943, PMID 1721057, PMID 16682971, PMID 16141072